EMBL GEMs Peptoniphilus obesi ph1: Vitamins and Cofactor Biosynthesis
Organism: Peptoniphilus obesi ph1
3 reactions and 4 genes.
The model file names no subsystems; reactions are grouped by the subsystem or pathway that their identifiers have in BiGG, VMH, KEGG or MetaCyc, so a group may be only a fragment of its pathway.

1. Acyl Carrier Protein Synthase (ACPS), EC 3.6.1.-
   CoA + H2O => 2 H+ + Pantetheine 4'-phosphate + Adenosine 3',5'-bisphosphate  (cytosol)
   Genes: WP_019132014.1 or WP_019133238.1

2. 2C-methyl-D-erythritol 2,4 cyclodiphosphate dehydratase (MECDPDH4)
   2-C-methyl-D-erythritol 2,4-cyclodiphosphate + H+ + Ferredoxin (reduced form 4:2) => 1-hydroxy-2-methyl-2-(E)-butenyl 4-diphosphate + H2O + Ferredoxin (oxidized form 4:2)  (cytosol)
   Genes: WP_019132487.1

3. Phosphopantothenate-cysteine ligase (PPNCL), EC 6.3.2.5
   D-4'-Phosphopantothenate + CTP + L-Cysteine => N-((R)-4-Phosphopantothenoyl)-L-cysteine + CDP + H+ + Phosphate  (cytosol)
   Genes: WP_036738073.1